2-Acyl-sn-glycero-3-phosphoethanolamine (N-C16:0) metabolism (SMP0685331)

Organism: Bacteroides clarus
Category: Metabolite Pathway / Metabolic
Propagated by homology from SMP0653518

Description:
The metabolism of 1-Acyl-sn-glycero-3-phosphoethanolamine compounds represents a tightly coordinated sequence of biosynthetic and degradative processes that connect lipid metabolism with central carbon pathways such as glycolysis. The pathway typically begins with the formation of glycerol 3-phosphate, generated through the NADPH-dependent reduction of dihydroxyacetone phosphate (DHAP) by glycerol-3-phosphate dehydrogenase, linking the lipid pathway to glycolytic intermediates. This glycerol 3-phosphate then serves as a foundational scaffold for phospholipid biosynthesis. In the first acylation step, glycerol-3-phosphate acyltransferase transfers an acyl group from a corresponding acyl-CoA (such as lauroyl-, myristoyl-, or palmitoyl-CoA) to the sn-1 position, producing a lysophosphatidic acid (LysoPA) species. A second acyl chain, typically unsaturated, is added at the sn-2 position by 1-acylglycerol-3-phosphate O-acyltransferase, forming a fully acylated phosphatidic acid (PA). This PA is then activated by CDP-diglyceride synthetase using cytidine triphosphate (CTP) to yield CDP-diacylglycerol (CDP-DG), a key intermediate in the biosynthesis of phospholipids. Through the action of phosphatidylserine synthase, L-serine is incorporated to form phosphatidylserine (PS), which is subsequently decarboxylated by phosphatidylserine decarboxylase to produce phosphatidylethanolamine (PE). This PE can then undergo N-acylation of its ethanolamine headgroup, catalyzed by phospholipase A1, which transfers an additional acyl group (often saturated) from an acyl-CoA to form 1-Acyl-sn-glycero-3-phosphoethanolamine (N-acyl-PE). At this point, the N-acyl-PE molecule may function as a membrane-associated signaling or structural lipid. However, it can also be routed back into central metabolism. Glycerophosphoryl diester phosphodiesterase hydrolyzes the compound to yield 1-acyl-sn-glycerol 3-phosphate, ethanolamine, and a proton. The liberated ethanolamine is further catabolized by ethanolamine ammonia-lyase, which converts it into acetaldehyde and ammonia. Acetaldehyde is then oxidized by acetaldehyde dehydrogenase in the presence of NAD⁺ and Coenzyme A to form acetyl-CoA, a core metabolic intermediate that feeds directly into the TCA cycle or glycolysis via the acetyl-CoA.